O-Antigen nucleotide sugar biosynthesis - Candidatus Saccharibacteria bacterium GW2011_GWC2_44_17
KEGG pathway sbag00541
Organism: Candidatus Saccharibacteria bacterium GW2011_GWC2_44_17 (Prokaryotes > Bacteria > Bacteria incertae sedis > unclassified Saccharibacteria)
Derived from the reference map by orthology, which does not show that the pathway is active here.
Only part of this genome's gene assignments is listed here.
Class: Metabolism > Glycan biosynthesis and metabolism

[Reactions]
  D-Mannose 1-phosphate <=> GDP-mannose. GTP + D-Mannose 1-phosphate <=> Diphosphate + GDP-mannose (R00885, EC 2.7.7.13). Catalysed by mannose-1-phosphate guanylyltransferase: manC (UW38_C0001G0718).
  D-Glucose 1-phosphate <=> UDP-glucose. UTP + D-Glucose 1-phosphate <=> Diphosphate + UDP-glucose (R00289, EC 2.7.7.9). Catalysed by UTP--glucose-1-phosphate uridylyltransferase: UW38_C0001G0977.
